# Cardiolipin Biosynthesis CL(13:0/a-17:0/i-22:0/23:0) (PW273111)

Organism: Mus musculus
Category: Metabolic
Propagated by homology from PW198618

## Description
Cardiolipin (CL) is an important component of the inner mitochondrial membrane where it constitutes about 20% of the total lipid composition. It is essential for the optimal function of numerous enzymes that are involved in mitochondrial energy metabolism (Wikipedia). Cardiolipin biosynthesis occurs mainly in the mitochondria, but there also exists an alternative synthesis route for CDP-diacylglycerol that takes place in the endoplasmic reticulum. This second route may supplement this pathway. All membrane-localized enzymes are coloured dark green in the image. First, dihydroxyacetone phosphate (or glycerone phosphate) from glycolysis is used by the cytosolic enzyme glycerol-3-phosphate dehydrogenase [NAD(+)] to synthesize sn-glycerol 3-phosphate. Second, the mitochondrial outer membrane enzyme glycerol-3-phosphate acyltransferase esterifies an acyl-group to the sn-1 position of sn-glycerol 3-phosphate to form 1-acyl-sn-glycerol 3-phosphate (lysophosphatidic acid or LPA). Third, the enzyme 1-acyl-sn-glycerol-3-phosphate acyltransferase converts LPA into phosphatidic acid (PA or 1,2-diacyl-sn-glycerol 3-phosphate) by esterifying an acyl-group to the sn-2 position of the glycerol backbone. PA is then transferred to the inner mitochondrial membrane to continue cardiolipin synthesis. Fourth, magnesium-dependent phosphatidate cytidylyltransferase catalyzes the conversion of PA into CDP-diacylglycerol. Fifth, CDP-diacylglycerol--glycerol-3-phosphate 3-phosphatidyltransferase synthesizes phosphatidylglycerophosphate (PGP). Sixth, phosphatidylglycerophosphatase and protein-tyrosine phosphatase dephosphorylates PGP to form phosphatidylglycerol (PG). Last, cardiolipin synthase catalyzes the synthesis of cardiolipin by transferring a phosphatidyl group from a second CDP-diacylglycerol to PG. It requires a divalent metal cation cofactor.